inosine-5'-phosphate biosynthesis II in Streptococcus equinus
Subsystem of Generated by homology with MetaCyc database (JunGeng/Microbiota-D3), a genome-scale metabolic model of Streptococcus equinus. It holds 5 reactions and 4 genes.

1. inosine monophosphate cyclohydrolase;IMP cyclohydrolase, EC 3.5.4.10
   IMP + H2O ⇌ 5-formamido-1-(5-phospho-D-ribosyl)-imidazole-4-carboxamide  (system)
   Genes: WP_021141392.1

2. phosphoribosylaminoimidazolecarboxamide formyltransferase;AICAR transformylase;aminoimidazole carboxamide ribonucleotide formyltransferase, EC 2.1.2.3
   5-amino-1-(5-phospho-D-ribosyl)imidazole-4-carboxamide + FORMYL-THF-GLU-N ⇌ 5-formamido-1-(5-phospho-D-ribosyl)-imidazole-4-carboxamide + H4PteGlun  (system)
   Genes: WP_021141392.1

3. phosphoribosylaminoimidazole carboxylase, EC 4.1.1.21
   5-amino-1-(5-phospho-D-ribosyl)imidazole-4-carboxylate + 2 H+ ⇌ 5-amino-1-(5-phospho-beta-D-ribosyl)imidazole + CO2  (system)
   Genes: WP_021141396.1

4. phosphoribosylaminoimidazole-succinocarboxamide synthase;phosphoribosylamidoimidazole-succinocarboxamide synthetase, EC 6.3.2.6
   ATP + L-aspartate + 5-amino-1-(5-phospho-D-ribosyl)imidazole-4-carboxylate → ADP + 5'-phosphoribosyl-4-(N-succinocarboxamide)-5-aminoimidazole + H+ + phosphate  (system)
   Genes: WP_045798343.1

5. adenylosuccinate lyase;SAICAR lyase;5'-phosphoribosyl-4-(N-succinocarboxamide)-5-aminoimidazole lyase, EC 4.3.2.2
   5'-phosphoribosyl-4-(N-succinocarboxamide)-5-aminoimidazole ⇌ 5-amino-1-(5-phospho-D-ribosyl)imidazole-4-carboxamide + fumarate  (system)
   Genes: purB